One subsystem of Anabaena_variabilis_ATCC_29413_(Anabaena_flos-aquae_UTEX_1444)_SEED_model (kbaseattic/transform), a genome-scale metabolic model of Trichormus variabilis ATCC 29413: 12 reactions and 9 genes.
The model file names no subsystems; reactions are grouped by the subsystem or pathway that their identifiers have in BiGG, VMH, KEGG or MetaCyc, so a group may be only a fragment of its pathway.

reaction | equation | compartment | EC | gene rule | PMID
isopentenyl-diphosphate:NAD(P)+ oxidoreductase | H+ + 1-Hydroxy-2-methyl-2-butenyl 4-diphosphate + NADPH => Isopentenyldiphosphate + NADP + H2O | cytosol_0 | 1.17.1.2 | Anabaena_variabilis.CDS.4090 | -
trans,trans-Farnesyl-diphosphate:isopentenyl-diphosphate | Isopentenyldiphosphate + Farnesyldiphosphate => Geranylgeranyl diphosphate + PPi | cytosol_0 | 2.5.1.29 | Anabaena_variabilis.CDS.2377 | -
di-trans,poly-cis-Decaprenyl-diphosphate:isopentenyl-diphosphate | 7 Isopentenyldiphosphate + trans,trans,cis-Geranylgeranyl diphosphate => Bactoprenyl diphosphate + 7 PPi | cytosol_0 | 2.5.1.31 | Anabaena_variabilis.CDS.4681 or Anabaena_variabilis.CDS.1737 | -
Isopentenyl-diphosphate delta3-delta2-isomerase | Isopentenyldiphosphate <=> DMAPP | cytosol_0 | 5.3.3.2 | Anabaena_variabilis.CDS.3531 | -
Geranyl-diphosphate:isopentenyl-diphosphate geranyltrans-transferase | Isopentenyldiphosphate + Geranyldiphosphate => PPi + Farnesyldiphosphate | cytosol_0 | 2.5.1.1 | Anabaena_variabilis.CDS.2377 | -
dimethyallyl diphosphate:NADP+ oxidoreductase | H+ + 1-Hydroxy-2-methyl-2-butenyl 4-diphosphate + NADPH => NADP + H2O + DMAPP | cytosol_0 | 1.17.1.2 | Anabaena_variabilis.CDS.4090 | -
1-Deoxy-D-xylulose-5-phosphate isomeroreductase | NADP + 2-C-methyl-D-erythritol4-phosphate <=> H+ + 1-deoxy-D-xylulose5-phosphate + NADPH | cytosol_0 | 1.1.1.267 | Anabaena_variabilis.CDS.2186 | -
1-hydroxy-2-methyl-2-(E)-butenyl 4-diphosphate reductase (ipdp) | H+ + NADH + 1-Hydroxy-2-methyl-2-butenyl 4-diphosphate => Isopentenyldiphosphate + H2O + NAD | cytosol_0 | 1.17.1.2 | Anabaena_variabilis.CDS.4090 | -
1-hydroxy-2-methyl-2-(E)-butenyl 4-diphosphate reductase (dmpp) | H+ + NADH + 1-Hydroxy-2-methyl-2-butenyl 4-diphosphate => H2O + NAD + DMAPP | cytosol_0 | 1.17.1.2 | Anabaena_variabilis.CDS.4090 | -
CTP: 2-C-Methyl-D-erythritol 4-phosphate cytidylyltransferase | 2-C-methyl-D-erythritol4-phosphate + CTP <=> 4--cytidine5-diphospho-2-C-methyl-D-erythritol + PPi | cytosol_0 | 2.7.7.60 | Anabaena_variabilis.CDS.3477 | -
ATP: 4-(Cytidine 5'-diphospho)-2-C-methyl-D-erythritol | 4--cytidine5-diphospho-2-C-methyl-D-erythritol + ATP <=> 2-phospho-4--cytidine5-diphospho-2-C-methyl-D-erythritol + ADP | cytosol_0 | 2.7.1.148 | Anabaena_variabilis.CDS.6359 | -
2-Phospho-4-(cytidine 5'-diphospho)-2-C-methyl-D-erythritol | 2-phospho-4--cytidine5-diphospho-2-C-methyl-D-erythritol <=> 2-C-methyl-D-erythritol2-4-cyclodiphosphate + CMP | cytosol_0 | 4.6.1.12 | Anabaena_variabilis.CDS.2767 | -

Genes: Anabaena_variabilis.CDS.2767, Anabaena_variabilis.CDS.2377, Anabaena_variabilis.CDS.6359, Anabaena_variabilis.CDS.4681, Anabaena_variabilis.CDS.1737, Anabaena_variabilis.CDS.4090, Anabaena_variabilis.CDS.2186, Anabaena_variabilis.CDS.3531, Anabaena_variabilis.CDS.3477

Subsystem: Terpenoid backbone biosynthesis